Model Exported from COBRA Toolbox (hongzhonglu/yeast_GEM_multi_omics_analysis): Transport [ce, erm]
Organism: Saccharomyces cerevisiae S288C
44 reactions.

- 1-phosphatidyl-1D-myo-inositol (1-16:0, 2-16:1) (s_3118) <=> 1-phosphatidyl-1D-myo-inositol (1-16:0, 2-16:1) (s_3323) in the cytoplasm. 1-phosphatidyl-1D-myo-inositol (1-16:0, 2-16:1) transport, ER membrane-cell envelope, no gene assigned.
- 1-phosphatidyl-1D-myo-inositol (1-16:1, 2-16:1) (s_3119) <=> 1-phosphatidyl-1D-myo-inositol (1-16:1, 2-16:1) (s_3326) in the cytoplasm. 1-phosphatidyl-1D-myo-inositol (1-16:1, 2-16:1) transport, ER membrane-cell envelope, no gene assigned.
- 1-phosphatidyl-1D-myo-inositol (1-18:0, 2-16:1) (s_3120) <=> 1-phosphatidyl-1D-myo-inositol (1-18:0, 2-16:1) (s_3328) in the cytoplasm. 1-phosphatidyl-1D-myo-inositol (1-18:0, 2-16:1) transport, ER membrane-cell envelope, no gene assigned.
- 1-phosphatidyl-1D-myo-inositol (1-18:1, 2-16:1) (s_3121) <=> 1-phosphatidyl-1D-myo-inositol (1-18:1, 2-16:1) (s_3330) in the cytoplasm. 1-phosphatidyl-1D-myo-inositol (1-18:1, 2-16:1) transport, ER membrane-cell envelope, no gene assigned.
- 1-phosphatidyl-1D-myo-inositol (1-16:0, 2-18:1) (s_3122) <=> 1-phosphatidyl-1D-myo-inositol (1-16:0, 2-18:1) (s_3332) in the cytoplasm. 1-phosphatidyl-1D-myo-inositol (1-16:0, 2-18:1) transport, ER membrane-cell envelope, no gene assigned.
- 1-phosphatidyl-1D-myo-inositol (1-16:1, 2-18:1) (s_3123) <=> 1-phosphatidyl-1D-myo-inositol (1-16:1, 2-18:1) (s_3334) in the cytoplasm. 1-phosphatidyl-1D-myo-inositol (1-16:1, 2-18:1) transport, ER membrane-cell envelope, no gene assigned.
- 1-phosphatidyl-1D-myo-inositol (1-18:0, 2-18:1) (s_3124) <=> 1-phosphatidyl-1D-myo-inositol (1-18:0, 2-18:1) (s_3336) in the cytoplasm. 1-phosphatidyl-1D-myo-inositol (1-18:0, 2-18:1) transport, ER membrane-cell envelope, no gene assigned.
- 1-phosphatidyl-1D-myo-inositol (1-18:1, 2-18:1) (s_3125) <=> 1-phosphatidyl-1D-myo-inositol (1-18:1, 2-18:1) (s_3338) in the cytoplasm. 1-phosphatidyl-1D-myo-inositol (1-18:1, 2-18:1) transport, ER membrane-cell envelope, no gene assigned.
- phosphatidylcholine (1-16:0, 2-16:1) (s_3207) <=> phosphatidylcholine (1-16:0, 2-16:1) (s_3448) in the cytoplasm. phosphatidylcholine (1-16:0, 2-16:1) transport, ER membrane-cell envelope, no gene assigned.
- phosphatidylcholine (1-16:1, 2-16:1) (s_3208) <=> phosphatidylcholine (1-16:1, 2-16:1) (s_3452) in the cytoplasm. phosphatidylcholine (1-16:1, 2-16:1) transport, ER membrane-cell envelope, no gene assigned.
- phosphatidylcholine (1-18:0, 2-16:1) (s_3209) <=> phosphatidylcholine (1-18:0, 2-16:1) (s_3454) in the cytoplasm. phosphatidylcholine (1-18:0, 2-16:1) transport, ER membrane-cell envelope, no gene assigned.
- phosphatidylcholine (1-18:1, 2-16:1) (s_3210) <=> phosphatidylcholine (1-18:1, 2-16:1) (s_3456) in the cytoplasm. phosphatidylcholine (1-18:1, 2-16:1) transport, ER membrane-cell envelope, no gene assigned.
- phosphatidylcholine (1-16:0, 2-18:1) (s_3211) <=> phosphatidylcholine (1-16:0, 2-18:1) (s_3458) in the cytoplasm. phosphatidylcholine (1-16:0, 2-18:1) transport, ER membrane-cell envelope, no gene assigned.
- phosphatidylcholine (1-16:1, 2-18:1) (s_3212) <=> phosphatidylcholine (1-16:1, 2-18:1) (s_3460) in the cytoplasm. phosphatidylcholine (1-16:1, 2-18:1) transport, ER membrane-cell envelope, no gene assigned.
- phosphatidylcholine (1-18:0, 2-18:1) (s_3213) <=> phosphatidylcholine (1-18:0, 2-18:1) (s_3461) in the cytoplasm. phosphatidylcholine (1-18:0, 2-18:1) transport, ER membrane-cell envelope, no gene assigned.
- phosphatidylcholine (1-18:1, 2-18:1) (s_3214) <=> phosphatidylcholine (1-18:1, 2-18:1) (s_3462) in the cytoplasm. phosphatidylcholine (1-18:1, 2-18:1) transport, ER membrane-cell envelope, no gene assigned.
- lignoceric acid (s_2864) <=> lignoceric acid (s_2869) in the cytoplasm. lignoceric acid transport, cell envelope-ER membrane, no gene assigned.
- cerotic acid (s_2866) <=> cerotic acid (s_2870) in the cytoplasm. cerotic acid transport, cell envelope-ER membrane, no gene assigned.
- phosphatidate (1-16:0, 2-16:1) (s_3527) <=> phosphatidate (1-16:0, 2-16:1) (s_2954) in the cytoplasm. phosphatidate (1-16:0, 2-16:1) transport, cell envelope-ER membrane, no gene assigned.
- phosphatidate (1-16:1, 2-16:1) (s_3528) <=> phosphatidate (1-16:1, 2-16:1) (s_2956) in the cytoplasm. phosphatidate (1-16:1, 2-16:1) transport, cell envelope-ER membrane, no gene assigned.
- phosphatidate (1-18:0, 2-16:1) (s_3529) <=> phosphatidate (1-18:0, 2-16:1) (s_2958) in the cytoplasm. phosphatidate (1-18:0, 2-16:1) transport, cell envelope-ER membrane, no gene assigned.
- phosphatidate (1-18:1, 2-16:1) (s_3530) <=> phosphatidate (1-18:1, 2-16:1) (s_2960) in the cytoplasm. phosphatidate (1-18:1, 2-16:1) transport, cell envelope-ER membrane, no gene assigned.
- phosphatidate (1-16:0, 2-18:1) (s_3531) <=> phosphatidate (1-16:0, 2-18:1) (s_2955) in the cytoplasm. phosphatidate (1-16:0, 2-18:1) transport, cell envelope-ER membrane, no gene assigned.
- phosphatidate (1-16:1, 2-18:1) (s_3532) <=> phosphatidate (1-16:1, 2-18:1) (s_2957) in the cytoplasm. phosphatidate (1-16:1, 2-18:1) transport, cell envelope-ER membrane, no gene assigned.
- phosphatidate (1-18:0, 2-18:1) (s_3533) <=> phosphatidate (1-18:0, 2-18:1) (s_2959) in the cytoplasm. phosphatidate (1-18:0, 2-18:1) transport, cell envelope-ER membrane, no gene assigned.
- phosphatidate (1-18:1, 2-18:1) (s_3534) <=> phosphatidate (1-18:1, 2-18:1) (s_2961) in the cytoplasm. phosphatidate (1-18:1, 2-18:1) transport, cell envelope-ER membrane, no gene assigned.
- 1-phosphatidyl-1D-myo-inositol 4-phosphate (1-16:0, 2-16:1) (s_3325) <=> 1-phosphatidyl-1D-myo-inositol 4-phosphate (1-16:0, 2-16:1) (s_3584) in the cytoplasm. 1-phosphatidyl-1D-myo-inositol 4-phosphate (1-16:0, 2-16:1) transport, cell envelope-ER membrane, no gene assigned.
- 1-phosphatidyl-1D-myo-inositol 4-phosphate (1-16:1, 2-16:1) (s_3327) <=> 1-phosphatidyl-1D-myo-inositol 4-phosphate (1-16:1, 2-16:1) (s_3585) in the cytoplasm. 1-phosphatidyl-1D-myo-inositol 4-phosphate (1-16:1, 2-16:1) transport, cell envelope-ER membrane, no gene assigned.
- 1-phosphatidyl-1D-myo-inositol 4-phosphate (1-18:0, 2-16:1) (s_3329) <=> 1-phosphatidyl-1D-myo-inositol 4-phosphate (1-18:0, 2-16:1) (s_3586) in the cytoplasm. 1-phosphatidyl-1D-myo-inositol 4-phosphate (1-18:0, 2-16:1) transport, cell envelope-ER membrane, no gene assigned.
- 1-phosphatidyl-1D-myo-inositol 4-phosphate (1-18:1, 2-16:1) (s_3331) <=> 1-phosphatidyl-1D-myo-inositol 4-phosphate (1-18:1, 2-16:1) (s_3587) in the cytoplasm. 1-phosphatidyl-1D-myo-inositol 4-phosphate (1-18:1, 2-16:1) transport, cell envelope-ER membrane, no gene assigned.
- 1-phosphatidyl-1D-myo-inositol 4-phosphate (1-16:0, 2-18:1) (s_3333) <=> 1-phosphatidyl-1D-myo-inositol 4-phosphate (1-16:0, 2-18:1) (s_3588) in the cytoplasm. 1-phosphatidyl-1D-myo-inositol 4-phosphate (1-16:0, 2-18:1) transport, cell envelope-ER membrane, no gene assigned.
- 1-phosphatidyl-1D-myo-inositol 4-phosphate (1-16:1, 2-18:1) (s_3335) <=> 1-phosphatidyl-1D-myo-inositol 4-phosphate (1-16:1, 2-18:1) (s_3589) in the cytoplasm. 1-phosphatidyl-1D-myo-inositol 4-phosphate (1-16:1, 2-18:1) transport, cell envelope-ER membrane, no gene assigned.
- 1-phosphatidyl-1D-myo-inositol 4-phosphate (1-18:0, 2-18:1) (s_3337) <=> 1-phosphatidyl-1D-myo-inositol 4-phosphate (1-18:0, 2-18:1) (s_3590) in the cytoplasm. 1-phosphatidyl-1D-myo-inositol 4-phosphate (1-18:0, 2-18:1) transport, cell envelope-ER membrane, no gene assigned.
- 1-phosphatidyl-1D-myo-inositol 4-phosphate (1-18:1, 2-18:1) (s_3339) <=> 1-phosphatidyl-1D-myo-inositol 4-phosphate (1-18:1, 2-18:1) (s_3591) in the cytoplasm. 1-phosphatidyl-1D-myo-inositol 4-phosphate (1-18:1, 2-18:1) transport, cell envelope-ER membrane, no gene assigned.
- 1-phosphatidyl-1D-myo-inositol 4,5-bisphosphate (1-16:0, 2-16:1) (s_3408) <=> 1-phosphatidyl-1D-myo-inositol 4,5-bisphosphate (1-16:0, 2-16:1) (s_3608) in the cytoplasm. 1-phosphatidyl-1D-myo-inositol 4,5-bisphosphate (1-16:0, 2-16:1) transport, cell envelope-ER membrane, no gene assigned.
- 1-phosphatidyl-1D-myo-inositol 4,5-bisphosphate (1-16:1, 2-16:1) (s_3409) <=> 1-phosphatidyl-1D-myo-inositol 4,5-bisphosphate (1-16:1, 2-16:1) (s_3609) in the cytoplasm. 1-phosphatidyl-1D-myo-inositol 4,5-bisphosphate (1-16:1, 2-16:1) transport, cell envelope-ER membrane, no gene assigned.
- 1-phosphatidyl-1D-myo-inositol 4,5-bisphosphate (1-18:0, 2-16:1) (s_3410) <=> 1-phosphatidyl-1D-myo-inositol 4,5-bisphosphate (1-18:0, 2-16:1) (s_3610) in the cytoplasm. 1-phosphatidyl-1D-myo-inositol 4,5-bisphosphate (1-18:0, 2-16:1) transport, cell envelope-ER membrane, no gene assigned.
- 1-phosphatidyl-1D-myo-inositol 4,5-bisphosphate (1-18:1, 2-16:1) (s_3411) <=> 1-phosphatidyl-1D-myo-inositol 4,5-bisphosphate (1-18:1, 2-16:1) (s_3611) in the cytoplasm. 1-phosphatidyl-1D-myo-inositol 4,5-bisphosphate (1-18:1, 2-16:1) transport, cell envelope-ER membrane, no gene assigned.
- 1-phosphatidyl-1D-myo-inositol 4,5-bisphosphate (1-16:0, 2-18:1) (s_3412) <=> 1-phosphatidyl-1D-myo-inositol 4,5-bisphosphate (1-16:0, 2-18:1) (s_3612) in the cytoplasm. 1-phosphatidyl-1D-myo-inositol 4,5-bisphosphate (1-16:0, 2-18:1) transport, cell envelope-ER membrane, no gene assigned.
- 1-phosphatidyl-1D-myo-inositol 4,5-bisphosphate (1-16:1, 2-18:1) (s_3413) <=> 1-phosphatidyl-1D-myo-inositol 4,5-bisphosphate (1-16:1, 2-18:1) (s_3613) in the cytoplasm. 1-phosphatidyl-1D-myo-inositol 4,5-bisphosphate (1-16:1, 2-18:1) transport, cell envelope-ER membrane, no gene assigned.
- 1-phosphatidyl-1D-myo-inositol 4,5-bisphosphate (1-18:0, 2-18:1) (s_3414) <=> 1-phosphatidyl-1D-myo-inositol 4,5-bisphosphate (1-18:0, 2-18:1) (s_3614) in the cytoplasm. 1-phosphatidyl-1D-myo-inositol 4,5-bisphosphate (1-18:0, 2-18:1) transport, cell envelope-ER membrane, no gene assigned.
- 1-phosphatidyl-1D-myo-inositol 4,5-bisphosphate (1-18:1, 2-18:1) (s_3415) <=> 1-phosphatidyl-1D-myo-inositol 4,5-bisphosphate (1-18:1, 2-18:1) (s_3615) in the cytoplasm. 1-phosphatidyl-1D-myo-inositol 4,5-bisphosphate (1-18:1, 2-18:1) transport, cell envelope-ER membrane, no gene assigned.
- zymosteryl palmitoleate (s_3446) <=> zymosteryl palmitoleate (s_3669) in the cytoplasm. zymosteryl palmitoleate transport, ER membrane-cell envelope, no gene assigned.
- zymosteryl oleate (s_3445) <=> zymosteryl oleate (s_3670) in the cytoplasm. zymosteryl oleate transport, ER membrane-cell envelope, no gene assigned.